AGORA2 Bifidobacterium breve MCC 1605, a genome-scale metabolic model of Bifidobacterium breve MCC 1605: subsystems with one or two reactions

Pentose and glucuronate interconversions
1. L-arabinitol:NADP oxidoreductase (ABTOXy), EC 1.1.1.21
   L-arabinitol + NADP+ <=> L-arabinose + H+ + NADPH  (cytosol)
   Genes: BBM1605_RS08040 or BBM1605_RS06855 or BBM1605_RS05355
2. xylose isomerase (XYLI1), EC 5.3.1.5
   aldehydo-D-xylose <=> D-xylulose  (cytosol)

Butanoate metabolism
1. acetolactate decarboxylase (ACLDC), EC 4.1.1.5
   (S)-2-Acetolactate + H+ => (R)-Acetoin + CO2  (cytosol)
   Genes: BBM1605_RS03870

Fatty acid oxidation
1. Acetyl Coenzyme A Acp Transacylase (ACOATA), EC 2.3.1.38
   acyl carrier protein + Acetyl-CoA <=> Acetyl-ACP + CoA  (cytosol)
2. Malonyl Coenzyme A-Acp Transacylase (MCOATA), EC 2.3.1.85
   acyl carrier protein + Malonyl-CoA <=> CoA + Malonyl-[acyl-carrier protein]  (cytosol)

Biotin metabolism
1. biotin-carboxyl-carrier-protein:carbon-dioxide ligase (ADP-forming) (BTNCLi)
   Holocarboxylase (biotin covalent bound to Lys residue of apoC) + ATP + Bicarbonate => ADP + Carboxybiotin-carboxyl-carrier protein + H+ + phosphate  (cytosol)
   Genes: unknown gene and BBM1605_RS03415 and BBM1605_RS03415 and unknown gene

Nucleotide sugar metabolism
1. Glucose-1-Phosphate Thymidylyltransferase (G1PTT), EC 2.7.7.24
   dTTP + D-Glucose 1-phosphate + H+ => dTDP-glucose(2-) + Diphosphate  (cytosol)
   Genes: BBM1605_RS06770
2. DTDPglucose 4, 6-Dehydratase (TDPGDH), EC 4.2.1.46
   dTDP-glucose(2-) => dTDP-4-dehydro-6-deoxy-alpha-D-glucose(2-) + H2O  (cytosol)
   Genes: BBM1605_RS06760

Lipopolysaccharide biosynthesis
1. Glucosyltransferase IV, reversible (GLCTR4r), EC 2.4.1.-
   phosphate + Sucrose <=> D-Fructose + D-Glucose 1-phosphate  (cytosol)
   Genes: BBM1605_RS02485
2. dTDP-4-dehydrorhamnose reductase, reversible (TDPDRRr), EC 1.1.1.133
   dTDP-4-dehydro-6-deoxy-L-mannose(2-) + H+ + NADPH <=> dTDP-L-rhamnose + NADP+  (cytosol)
   Genes: BBM1605_RS06765

tRNA Charging
1. glutamyl-tRNA reductase (GLUTRR), EC 1.2.1.70
   L-Glutamyl-tRNA(Glu) + H+ + NADPH => L-Glutamate 1-semialdehyde + NADP+ + tRNA (Glu)  (cytosol)
2. Glutamyl-tRNA synthetase (GLUTRS), EC 6.1.1.17
   ATP + L-glutamate + tRNA (Glu) => AMP + L-Glutamyl-tRNA(Glu) + Diphosphate  (cytosol)
   Genes: BBM1605_RS10090 or BBM1605_RS02060

Tetrahydrobiopterin metabolism
1. GTP Cyclohydrolase I (GTPCI), EC 3.5.4.16
   GTP + H2O => 7,8-dihydroneopterin 3-triphosphate(4-) + Formate + H+  (cytosol)
   Genes: BBM1605_RS05295

Miscellaneous
1. Carboxylic Acid Dissociation (H2CO3D), EC 4.2.1.1
   CO2 + H2O <=> H+ + Bicarbonate  (cytosol)
   Genes: BBM1605_RS08175

Oxidative phosphorylation
1. Inorganic Diphosphatase (PPA), EC 3.6.1.1
   H2O + Diphosphate => H+ + 2 phosphate  (cytosol)
   Genes: BBM1605_RS04935

Lipoate metabolism
1. RE1944 (RE1944C), EC 2.3.1.65
   ATP + Lipoate <=> lipoyl-AMP(1-) + Diphosphate  (cytosol)
   Genes: BBM1605_RS01180

ROS detoxification
1. hydrogen peroxide reductase (thioredoxin) (THIORDXi), EC 1.11.1.7
   Hydrogen peroxide + Reduced thioredoxin => 2 H2O + Oxidized thioredoxin  (cytosol)
   Genes: BBM1605_RS01220

Others
1. Peptide-methionine thioredoxin-disulfide S-oxidoreductase (TRDOXOX)
   H2O + Peptide-L-methionine + Oxidized thioredoxin <=> Peptide-L-methionine (R)-S-oxide + Reduced thioredoxin  (cytosol)
   Genes: BBM1605_RS02600

Sulfur metabolism
1. Thioredoxin reductase (EC 1.8.1.9) (TRDRr)
   H+ + NADPH + Oxidized thioredoxin <=> NADP+ + Reduced thioredoxin  (cytosol)
   Genes: BBM1605_RS08890